Ubiquinone and other terpenoid-quinone biosynthesis in an organism or community that the file does not name
Subsystem of TBhypo3463 (joshamilton/Hamilton_acI_2017), a genome-scale metabolic model of an organism or community that the file does not name. It holds 6 reactions and 6 genes.
The model file names no subsystems; reactions are grouped by the subsystem or pathway that their identifiers have in BiGG, VMH, KEGG or MetaCyc, so a group may be only a fragment of its pathway.

1. Chorismate hydroxymutase (rxn01258_c), EC 5.4.4.2, 5.4.99.6
   Chorismate ⇌ Isochorismate  (cytosol)
   Genes: TBhypo3463_CDS_1785 or TBhypo3463_CDS_1785

2. 2-succinyl-5-enolpyruvyl-6-hydroxy-3-cyclohexene-1-carboxylate (rxn11702_c), EC 2.2.1.9
   2-Oxoglutarate + Isochorismate → 2-Succinyl-5-enolpyruvyl-6-hydroxy-3-cyclohexene-1-carboxylate  (cytosol)
   Genes: TBhypo3463_CDS_1784

3. L-Tyrosine:2-oxoglutarate aminotransferase (rxn00527_c), EC 2.6.1.1, 2.6.1.5, 2.6.1.57
   L-Tyrosine ⇌ p-hydroxyphenylpyruvate  (cytosol)
   Genes: TBhypo3463_CDS_2029 and unknown gene

4. O-succinylbenzoate-CoA synthase (rxn02832_c), EC 4.2.1.113
   SHCHC → Succinylbenzoate  (cytosol)
   Genes: TBhypo3463_CDS_1783

5. O-Succinylbenzoate:CoA ligase (AMP-forming) (rxn02831_c), EC 6.2.1.26
   Succinylbenzoate → Succinylbenzoyl-CoA  (cytosol)
   Genes: TBhypo3463_CDS_1781

6. rxn05024 (rxn05024_c), EC 4.1.3.36
   Succinylbenzoyl-CoA → 1,4-Dihydroxy-2-naphthoyl-CoA  (cytosol)
   Genes: TBhypo3463_CDS_1782

Genes: TBhypo3463_CDS_1785, TBhypo3463_CDS_2029, TBhypo3463_CDS_1784, TBhypo3463_CDS_1782, TBhypo3463_CDS_1781, TBhypo3463_CDS_1783